Cell wall biosynthesis in Escherichia coli EC4196
Subsystem of AGORA2 Escherichia coli EC4196, a genome-scale metabolic model of Escherichia coli EC4196, version 2.01. It holds 39 reactions and 36 genes.

reaction | equation | compartment | EC | gene rule | PMID
CDPEAS: R07384 | CMP + 2 H+ + Plasmenylethanolamine <=> 1-Alkenyl-2-acylglycerol + CDP-ethanolamine(1-) | cytosol | - | WP_000964134.1 or ECEC4196_RS25110 | -
ETHAAL: Ethanolamine ammonia-lyase | Ethanolamine => Acetaldehyde + Ammonium | cytosol | 4.3.1.7 | ECEC4196_RS10190 or (WP_000372370.1 or ECEC4196_RS10195) or (ECEC4196_RS18725 or WP_000423729.1) | -
ETHAP: Ethanolamine phosphorylase | Ethanolamine + phosphate => (2-Aminoethyl)phosphonate + Hydrogen peroxide | cytosol | 4.99.1.- | ECEC4196_RS05855 | -
G1PACT: glucosamine-1-phosphate N-acetyltransferase | Acetyl-CoA + D-Glucosamine 1-phosphate => N-Acetyl-D-glucosamine 1-phosphate + CoA + H+ | cytosol | 2.3.1.157 | 1005524.3.4495_5_4.peg | -
GLNSP1: glutamine synthetase (uaaAgld) | ATP + Ammonium + Undecaprenyl-diphospho-N-acetylmuramoyl-(N-acetylglucosamine)-L-alanyl-D-glutamyl-L-lysyl-D-alanyl-D-alanine => ADP + H+ + phosphate + Undecaprenyl-diphospho-N-acetylmuramoyl-(N-acetylglucosamine)-L-alanyl-D-glutaminyl-L-lysyl-D-alanyl-D-alanine | cytosol | 6.3.1.2 | ECEC4196_RS03090 | -
HBCD: 3-hydroxybutyryl-CoA dehydrogenase | 3-hydroxyadipyl-CoA + NAD+ => 2 H+ + NADH + 3-Oxoadipyl-CoA | cytosol | 1.1.1.157 | - | -
HDG3PACT: Hexadecanoyl(palmitoyl)-glycerol-3-phosphate O-acyltransferase | Glycerol 3-phosphate + fa6coa,Iso-C16:0 CoA Isohexadecanoyl-CoA <=> 1-hexadecanoyl-sn-glycerol 3-phosphate + CoA | cytosol | - | (WP_001272796.1 or ECEC4196_RS02180) or (ECEC4196_RS19310 and ECEC4196_RS07250) | -
PGAMT: phosphoglucosamine mutase | D-Glucosamine 1-phosphate <=> D-Glucosamine 6-phosphate | cytosol | 5.4.2.10 | 1005524.3.3863_3.peg | -
SGAT: Stearoyl-glycerol-3-phosphate O-acyltransferase | Glycerol 3-phosphate + Stearoyl-CoA (n-C18:0CoA) => 1-octadecanoyl-sn-glycerol 3-phosphate + CoA | cytosol | - | (ECEC4196_RS02180 or WP_001272796.1) or (ECEC4196_RS19310 and ECEC4196_RS07250) | -
TDG3PACT: Tetradecanoyl-CoA(myristoyl)-glycerol-3-phosphate O-acyltransferase | Glycerol 3-phosphate + Tetradecanoyl-CoA (n-C14:0CoA) <=> 1-tetradecanoyl-sn-glycerol 3-phosphate + CoA | cytosol | - | (ECEC4196_RS02180 or WP_001272796.1) or (ECEC4196_RS07250 and ECEC4196_RS19310) | -
TDPAGTA: dTDP-4-amino-4,6-dideoxy-D-glucose transaminase | dTDP-4-dehydro-6-deoxy-alpha-D-glucose(2-) + L-glutamate => 2-Oxoglutarate + dTDP-4-amino-4,6-dideoxy-D-galactose | cytosol | 2.6.1.59 | ECEC4196_RS03455 | -
TDPADGAT: dTDP-4-amino-4,6-dideoxy-D-glucose acetyltransferase | Acetyl-CoA + dTDP-4-amino-4,6-dideoxy-D-galactose => CoA + dTDP-4-acetamido-4,6-dideoxy-D-galactose + H+ | cytosol | 2.3.1.210 | ECEC4196_RS03460 | -
TDPDRE: DTDP-4-Dehydrorhamnose 3, 5-Epimerase | dTDP-4-dehydro-6-deoxy-alpha-D-glucose(2-) => dTDP-4-dehydro-6-deoxy-L-mannose(2-) | cytosol | 5.1.3.13 | - | -
TECA5S140: myristoyl-lipoteichoic acid synthesis (n=24), linked, N-acetylglucosamine substituted | Myristoyllipoteichoic acid (n=24), linked, unsubstituted + 24 UDP-N-acetyl-alpha-D-glucosamine(2-) <=> 24 H+ + Myristoyllipoteichoic acid (n=24), linked, N-acetyl-D-glucosamine + 24 UDP | cytosol | 2.7.8.- | ECEC4196_RS03490 | -
TECA5S160: palmitoyl-lipoteichoic acid synthesis (n=24), linked, N-acetylglucosamine substituted | Palmitoyllipoteichoic acid (n=24), linked, unsubstituted + 24 UDP-N-acetyl-alpha-D-glucosamine(2-) <=> 24 H+ + Palmitoyllipoteichoic acid (n=24), linked, N-acetyl-D-glucosamine + 24 UDP | cytosol | 2.7.8.- | ECEC4196_RS03490 | -
TECA5S180: stearoyl-lipoteichoic acid synthesis (n=24), linked, N-acetylglucosamine substituted | Stearoyllipoteichoic acid (n=24), linked, unsubstituted + 24 UDP-N-acetyl-alpha-D-glucosamine(2-) <=> 24 H+ + Stearoyllipoteichoic acid (n=24), linked, N-acetyl-D-glucosamine + 24 UDP | cytosol | 2.7.8.- | ECEC4196_RS03490 | -
TECA5SAI15: anteisopentadecanoyl-lipoteichoic acid synthesis (n=24), linked, N-acetylglucosamine substituted | Anteisopentadecanoyllipoteichoic acid (n=24), linked, unsubstituted + 24 UDP-N-acetyl-alpha-D-glucosamine(2-) <=> Anteisopentadecanoyllipoteichoic acid (n=24), linked, N-acetyl-D-glucosamine + 24 H+ + 24 UDP | cytosol | 2.7.8.- | ECEC4196_RS03490 | -
TECA5SAI17: anteisoheptadecanoyl-lipoteichoic acid synthesis (n=24), linked, N-acetylglucosamine substituted | Anteisoheptadecanoyllipoteichoic acid (n=24), linked, unsubstituted + 24 UDP-N-acetyl-alpha-D-glucosamine(2-) <=> Anteisoheptadecanoyllipoteichoic acid (n=24), linked, N-acetyl-D-glucosamine + 24 H+ + 24 UDP | cytosol | 2.7.8.- | ECEC4196_RS03490 | -
TECA5SI14: isotetradecanoyl-lipoteichoic acid synthesis (n=24), linked, N-acetylglucosamine substituted | Isotetradecanoyllipoteichoic acid (n=24), linked, unsubstituted + 24 UDP-N-acetyl-alpha-D-glucosamine(2-) <=> 24 H+ + Isotetradecanoyllipoteichoic acid (n=24), linked, N-acetyl-D-glucosamine + 24 UDP | cytosol | 2.7.8.- | ECEC4196_RS03490 | -
TECA5SI15: isopentadecanoyl-lipoteichoic acid synthesis (n=24), linked, N-acetylglucosamine substituted | Isopentadecanoyllipoteichoic acid (n=24), linked, unsubstituted + 24 UDP-N-acetyl-alpha-D-glucosamine(2-) <=> 24 H+ + Isopentadecanoyllipoteichoic acid (n=24), linked, N-acetyl-D-glucosamine + 24 UDP | cytosol | 2.7.8.- | ECEC4196_RS03490 | -
TECA5SI16: isohexadecanoyl-lipoteichoic acid synthesis (n=24), linked, N-acetylglucosamine substituted | Isohexadecanoyllipoteichoic acid (n=24), linked, unsubstituted + 24 UDP-N-acetyl-alpha-D-glucosamine(2-) <=> 24 H+ + Isohexadecanoyllipoteichoic acid (n=24), linked, N-acetyl-D-glucosamine + 24 UDP | cytosol | 2.7.8.- | ECEC4196_RS03490 | -
TECA5SI17: isoheptadecanoyl-lipoteichoic acid synthesis (n=24), linked, N-acetylglucosamine substituted | Isoheptadecanoyllipoteichoic acid (n=24), linked, unsubstituted + 24 UDP-N-acetyl-alpha-D-glucosamine(2-) <=> 24 H+ + Isoheptadecanoyllipoteichoic acid (n=24), linked, N-acetyl-D-glucosamine + 24 UDP | cytosol | 2.7.8.- | ECEC4196_RS03490 | -
UAPGR: UDP-N-acetylenolpyruvoylglucosamine reductase | H+ + NADPH + UDP-N-acetyl-3-O-(1-carboxyvinyl)-D-glucosamine => NADP+ + UDP-N-acetylmuramate | cytosol | 1.1.1.158 | ECEC4196_RS02540 or WP_001016661.1 | -
UAMAS: UDP-N-acetylmuramoyl-L-alanine synthetase | L-alanine + ATP + UDP-N-acetylmuramate => ADP + H+ + phosphate + UDP-N-acetylmuramoyl-L-alanine | cytosol | 6.3.2.8 | ECEC4196_RS25090 or (WP_000044848.1 or WP_000919231.1) | -
UAMAGS: UDP-N-acetylmuramoyl-L-alanyl-D-glutamate synthetase | ATP + D-Glutamate + UDP-N-acetylmuramoyl-L-alanine => ADP + H+ + phosphate + UDP-N-acetylmuramoyl-L-alanyl-D-glutamate | cytosol | 6.3.2.9 | ECEC4196_RS25105 | -
AMAGLL: UDP-N-acetylmuramoyl-L-alanyl-D-glutamate:L-lysine ligase | ATP + L-lysine + UDP-N-acetylmuramoyl-L-alanyl-D-glutamate <=> ADP + H+ + phosphate + UDP-N-acetylmuramoyl-L-alanyl-alpha-D-glutamyl-L-lysine | cytosol | - | ECEC4196_RS07980 or WP_000192748.1 | -
UAAGDS: UDP-N-acetylmuramoyl-L-alanyl-D-glutamyl-meso-2,6-diaminopimelate synthetase | meso-2,6-Diaminoheptanedioate + ATP + UDP-N-acetylmuramoyl-L-alanyl-D-glutamate => ADP + H+ + phosphate + UDP-N-acetylmuramoyl-L-alanyl-D-gamma-glutamyl-meso-2,6-diaminopimelate | cytosol | 6.3.2.13 | ECEC4196_RS25120 | -
UGMDDS: UDP-N-acetylmuramoyl-L-alanyl-D-glutamyl-meso-2,6-diaminopimeloyl-D-alanyl-D-alanine synthetase | D-Alanyl-D-alanine + ATP + UDP-N-acetylmuramoyl-L-alanyl-D-gamma-glutamyl-meso-2,6-diaminopimelate => ADP + H+ + phosphate + UDP-N-acetylmuramoyl-L-alanyl-D-glutamyl-meso-2,6-diaminopimeloyl-D-alanyl-D-alanine | cytosol | 6.3.2.15 | - | -
PAPPT3: phospho-N-acetylmuramoyl-pentapeptide-transferase (meso-2,6-diaminopimelate) | Undecaprenyl phosphate + UDP-N-acetylmuramoyl-L-alanyl-D-glutamyl-meso-2,6-diaminopimeloyl-D-alanyl-D-alanine => Undecaprenyl-diphospho-N-acetylmuramoyl-L-alanyl-D-glutamyl-meso-2,6-diaminopimeloyl-D-alanyl-D-alanine + UMP | cytosol | 2.7.8.13 | ECEC4196_RS25110 or WP_000964134.1 | -
UAGPT3: UDP-N-acetylglucosamine-N-acetylmuramyl-(pentapeptide)pyrophosphoryl-undecaprenol N-acetylglucosamine transferase | UDP-N-acetyl-alpha-D-glucosamine(2-) + Undecaprenyl-diphospho-N-acetylmuramoyl-L-alanyl-D-glutamyl-meso-2,6-diaminopimeloyl-D-alanyl-D-alanine => H+ + Undecaprenyl-diphospho-N-acetylmuramoyl-(N-acetylglucosamine)-L-ala-D-glu-meso-2,6-diaminopimeloyl-D-ala-D-ala + UDP | cytosol | 2.4.1.227 | ECEC4196_RS25095 or WP_001275836.1 | -
GLNSP3: glutamine synthetase (uaagmda) | ATP + Ammonium + Undecaprenyl-diphospho-N-acetylmuramoyl-(N-acetylglucosamine)-L-ala-D-glu-meso-2,6-diaminopimeloyl-D-ala-D-ala => ADP + H+ + phosphate + Undecaprenyl-diphospho-N-acetylmuramoyl-(N-acetylglucosamine)-L-alanyl-D-glutaminyl-meso-2,6-diaminopimeloyl-D-alanyl-D-alanine | cytosol | 6.3.1.2 | ECEC4196_RS03090 | -
PEPGLY: Peptidoglycan subunit synthesis | Peptidoglycan polymer (n-1 subunits) + H+ + Undecaprenyl-diphospho-N-acetylmuramoyl-(N-acetylglucosamine)-L-ala-D-glu-meso-2,6-diaminopimeloyl-D-ala-D-ala => Peptidoglycan polymer (n subunits) + CO2 + Undecaprenyl diphosphate | cytosol | - | ECEC4196_RS05755 or ECEC4196_RS24815 | -
UDCPDP: undecaprenyl-diphosphatase | H2O + Undecaprenyl diphosphate => H+ + phosphate + Undecaprenyl phosphate | cytosol | 3.6.1.27 | WP_001281927.1 or ECEC4196_RS07260 or WP_001301859.1 | -
ACGAMT: UDP-N-acetylglucosamine:undecaprenylphosphate N-acetylglucosamine -1-phosphate transferase | UDP-N-acetyl-alpha-D-glucosamine(2-) + Undecaprenyl phosphate => UMP + Undecaprenyl diphospho N-acetyl-glucosamine | cytosol | 2.7.8.33 | ECEC4196_RS03490 | -
PAPPT2: phospho-N-acetylmuramoyl-pentapeptide-transferase (gamma-glutamate) | UDP-N-acetylmuramoyl-L-alanyl-gamma-D-glutamyl-L-lysyl-D-alanyl-D-alanine + Undecaprenyl phosphate => Undecaprenyl-diphospho-N-acetylmuramoyl-L-alanyl-gamma-D-glutamyl-L-lysyl-D-alanyl-D-alanine + UMP | cytosol | 2.7.8.13 | WP_000964134.1 or ECEC4196_RS25110 | -
UAGPT2: UDP-N-acetylglucosamine-N-acetylmuramyl-(pentapeptide)pyrophosphoryl-undecaprenol N-acetylglucosamine transferase | Undecaprenyl-diphospho-N-acetylmuramoyl-L-alanyl-gamma-D-glutamyl-L-lysyl-D-alanyl-D-alanine + UDP-N-acetyl-alpha-D-glucosamine(2-) => H+ + Undecaprenyl-diphospho-N-acetylmuramoyl-(N-acetylglucosamine)-L-alanyl-gamma-D-glutamyl-L-lysyl-D-alanyl-D-alanine + UDP | cytosol | 2.4.1.227 | WP_001275836.1 or ECEC4196_RS25095 | -
GLNSP2: glutamine synthetase (uaaGgla) | ATP + Ammonium + Undecaprenyl-diphospho-N-acetylmuramoyl-(N-acetylglucosamine)-L-alanyl-gamma-D-glutamyl-L-lysyl-D-alanyl-D-alanine => ADP + H+ + phosphate + Undecaprenyl-diphospho-N-acetylmuramoyl-(N-acetylglucosamine)-L-alanyl-D-isoglutaminyl-L-lysyl-D-alanyl-D-alanine | cytosol | 6.3.1.2 | ECEC4196_RS03090 | -
UDCPDPS: Undecaprenyl diphosphate synthase | Farnesyl diphosphate + 8 Isopentenyl diphosphate => 8 Diphosphate + Undecaprenyl diphosphate | cytosol | 2.5.1.31 | ECEC4196_RS24700 | -
URFGTT | 2-Octaprenyl-6-methoxy-1,4-benzoquinone + S-Adenosyl-L-methionine => 2-Octaprenyl-3-methyl-6-methoxy-1,4-benzoquinone + S-Adenosyl-L-homocysteine + H+ | cytosol | 2.1.1.- | 1005524.3.4588_13.peg | -